A KEGG organism pathway
Organism: Streptomyces sp. HU2014 (Prokaryotes > Bacteria > Actinomycetota > Streptomyces)
The steps and any description are KEGG's general ones. This genome's genes are matched to them by orthology.
Only part of this genome's gene assignments is listed here.

## Reactions
- dTDP-glucose => dTDP-4-oxo-6-deoxy-D-glucose. dTDP-glucose <=> dTDP-4-oxo-6-deoxy-D-glucose + H2O (R06513, EC 4.2.1.46). Catalysed by dTDP-glucose 4,6-dehydratase: rfbB (M1P56_24960).

This pathway is Streptomycin biosynthesis - Streptomyces sp. HU2014.
KEGG pathway sthu00521
Class: Metabolism > Biosynthesis of other secondary metabolites
